Transport, periplasmatic in Escherichia coli MP021017 10 (part 6 of 6)
Subsystem of AGORA2 Escherichia coli MP021017 10, a genome-scale metabolic model of Escherichia coli MP021017 10, version 2.01. It holds 1152 reactions.

971. Glucuronate transport in via proton symport SCH 57871 Glucuronide, periplasmatic (SCH_57871_GLCt2pp)
   H+ [periplasm] + SCH 57871 Glucuronide [periplasm] => H+ [cytosol] + SCH 57871 Glucuronide [cytosol]

972. beta-glucuronidase reaction product export SCH 57871, periplasmatic (SCH_57871tepp)
   SCH 57871 [cytosol] => SCH 57871 [periplasm]

973. SCH 57871 diffusion extracellular to periplasm (SCH_57871tex)
   SCH 57871 [extracellular space] <=> SCH 57871 [periplasm]

974. selenite diffusion extracellular to periplasm (SELNItex)
   selenite [extracellular space] <=> selenite [periplasm]

975. selenate diffusion extracellular to periplasm (SELtex)
   selenate [extracellular space] <=> selenate [periplasm]

976. D-serine diffusion extracellular to periplasm (SER_Dtex)
   D-serine [extracellular space] <=> D-serine [periplasm]

977. d_Serine transport via proton symport, periplasmatic (DSERt2rpp)
   H+ [periplasm] + D-serine [periplasm] <=> H+ [cytosol] + D-serine [cytosol]

978. L-serine diffusion extracellular to periplasm (SER_Ltex)
   L-serine [extracellular space] <=> L-serine [periplasm]

979. Major Facilitator (Mfs) Tcdb:2.A.18.8.1, periplasmatic (r2471pp)
   H+ [periplasm] + L-serine [periplasm] => H+ [cytosol] + L-serine [cytosol]

980. Major Facilitator (Mfs) Tcdb:2.A.1.44.1, periplasmatic (r2526pp)
   L-serine [periplasm] <=> L-serine [cytosol]

981. Nw 1689 Acyl Glucuronide diffusion extracellular to periplasm (SFND_1689_GLCtex)
   Nw 1689 Acyl Glucuronide [extracellular space] <=> Nw 1689 Acyl Glucuronide [periplasm]

982. Glucuronate transport in via proton symport Nw 1689 Acyl Glucuronide, periplasmatic (SFND_1689_GLCt2pp)
   H+ [periplasm] + Nw 1689 Acyl Glucuronide [periplasm] => H+ [cytosol] + Nw 1689 Acyl Glucuronide [cytosol]

983. beta-glucuronidase reaction product export Nw 1689 (N-Dealkylated Safinamide), periplasmatic (SFND_1689tepp)
   Nw 1689 (N-Dealkylated Safinamide) [cytosol] => Nw 1689 (N-Dealkylated Safinamide) [periplasm]

984. Nw 1689 (N-Dealkylated Safinamide) diffusion extracellular to periplasm (SFND_1689tex)
   Nw 1689 (N-Dealkylated Safinamide) [extracellular space] <=> Nw 1689 (N-Dealkylated Safinamide) [periplasm]

985. Sulfathiazole Glucuronide diffusion extracellular to periplasm (SFTZ_GLCtex)
   Sulfathiazole Glucuronide [extracellular space] <=> Sulfathiazole Glucuronide [periplasm]

986. Glucuronate transport in via proton symport Sulfathiazole Glucuronide, periplasmatic (SFTZ_GLCt2pp)
   H+ [periplasm] + Sulfathiazole Glucuronide [periplasm] => H+ [cytosol] + Sulfathiazole Glucuronide [cytosol]

987. beta-glucuronidase reaction product export Sulfathiazole, periplasmatic (SFTZtepp)
   Sulfathiazole [cytosol] => Sulfathiazole [periplasm]

988. Sulfathiazole diffusion extracellular to periplasm (SFTZtex)
   Sulfathiazole [extracellular space] <=> Sulfathiazole [periplasm]

989. Siroheme diffusion extracellular to periplasm (SHEMEtex)
   Siroheme [extracellular space] <=> Siroheme [periplasm]

990. Siroheme transport via ABC system, periplasmatic (SHEMEabcpp)
   ATP [cytosol] + H2O [cytosol] + Siroheme [periplasm] => ADP [cytosol] + H+ [cytosol] + phosphate [cytosol] + Siroheme [cytosol]

991. simvastatin-acyl-glucuronide diffusion extracellular to periplasm (SIMVGLUCtex)
   simvastatin-acyl-glucuronide [extracellular space] <=> simvastatin-acyl-glucuronide [periplasm]

992. Glucuronate transport in via proton symport simvastatin-acyl-glucuronide, periplasmatic (SIMVGLUCt2pp)
   H+ [periplasm] + simvastatin-acyl-glucuronide [periplasm] => H+ [cytosol] + simvastatin-acyl-glucuronide [cytosol]

993. 2-Sulfamoylacetylphenol Glucuronide diffusion extracellular to periplasm (SMAP_GLCtex)
   2-Sulfamoylacetylphenol Glucuronide [extracellular space] <=> 2-Sulfamoylacetylphenol Glucuronide [periplasm]

994. Glucuronate transport in via proton symport 2-Sulfamoylacetylphenol Glucuronide, periplasmatic (SMAP_GLCt2pp)
   H+ [periplasm] + 2-Sulfamoylacetylphenol Glucuronide [periplasm] => H+ [cytosol] + 2-Sulfamoylacetylphenol Glucuronide [cytosol]

995. beta-glucuronidase reaction product export 2-Sulfamoylacetylphenol, periplasmatic (SMAPtepp)
   2-Sulfamoylacetylphenol [cytosol] => 2-Sulfamoylacetylphenol [periplasm]

996. 2-Sulfamoylacetylphenol diffusion extracellular to periplasm (SMAPtex)
   2-Sulfamoylacetylphenol [extracellular space] <=> 2-Sulfamoylacetylphenol [periplasm]

997. beta-glucuronidase reaction product export simvastatin dihydroxy acid form, periplasmatic (SMVACIDtepp)
   simvastatin dihydroxy acid form [cytosol] => simvastatin dihydroxy acid form [periplasm]

998. simvastatin dihydroxy acid form diffusion extracellular to periplasm (SMVACIDtex)
   simvastatin dihydroxy acid form [extracellular space] <=> simvastatin dihydroxy acid form [periplasm]

999. SN38 glucuronide diffusion extracellular to periplasm (SN38Gtex)
   SN38 glucuronide [extracellular space] <=> SN38 glucuronide [periplasm]

1000. Glucuronate transport in via proton symport SN38 glucuronide, periplasmatic (SN38Gt2pp)
   H+ [periplasm] + SN38 glucuronide [periplasm] => H+ [cytosol] + SN38 glucuronide [cytosol]

1001. beta-glucuronidase reaction product export SN-38 (active metabolite of irinotecan), periplasmatic (SN38tepp)
   SN-38 [cytosol] => SN-38 [periplasm]

1002. SN-38 diffusion extracellular to periplasm (SN38tex)
   SN-38 [extracellular space] <=> SN-38 [periplasm]

1003. sulfate diffusion extracellular to periplasm (SO4tex)
   sulfate [extracellular space] <=> sulfate [periplasm]

1004. sulfate transport in via proton symport, periplasmatic (SO4t2pp)
   H+ [periplasm] + sulfate [periplasm] <=> H+ [cytosol] + sulfate [cytosol]

1005. sulfate transport via ABC system, periplasmatic (SULabcpp), EC 3.6.3.25
   ATP [cytosol] + H2O [cytosol] + sulfate [periplasm] => ADP [cytosol] + H+ [cytosol] + phosphate [cytosol] + sulfate [cytosol]

1006. Spermidine diffusion extracellular to periplasm (SPMDtex)
   Spermidine [extracellular space] <=> Spermidine [periplasm]

1007. spermidine transport via ABC system, periplasmatic (SPMDabcpp), EC 3.6.3.31
   ATP [cytosol] + H2O [cytosol] + Spermidine [periplasm] => ADP [cytosol] + H+ [cytosol] + phosphate [cytosol] + Spermidine [cytosol]

1008. Sulfinpyrazone Glucuronide diffusion extracellular to periplasm (SPZ_GLCtex)
   Sulfinpyrazone Glucuronide [extracellular space] <=> Sulfinpyrazone Glucuronide [periplasm]

1009. Glucuronate transport in via proton symport Sulfinpyrazone Glucuronide, periplasmatic (SPZ_GLCt2pp)
   H+ [periplasm] + Sulfinpyrazone Glucuronide [periplasm] => H+ [cytosol] + Sulfinpyrazone Glucuronide [cytosol]

1010. Sulfinpyrazone Sulfone Glucuronide diffusion extracellular to periplasm (SPZ_SFN_GLCtex)
   Sulfinpyrazone Sulfone Glucuronide [extracellular space] <=> Sulfinpyrazone Sulfone Glucuronide [periplasm]

1011. Glucuronate transport in via proton symport Sulfinpyrazone Sulfone Glucuronide, periplasmatic (SPZ_SFN_GLCt2pp)
   H+ [periplasm] + Sulfinpyrazone Sulfone Glucuronide [periplasm] => H+ [cytosol] + Sulfinpyrazone Sulfone Glucuronide [cytosol]

1012. beta-glucuronidase reaction product export Sulfinpyrazone Sulfone, periplasmatic (SPZ_SFNtepp)
   Sulfinpyrazone Sulfone [cytosol] => Sulfinpyrazone Sulfone [periplasm]

1013. Sulfinpyrazone Sulfone diffusion extracellular to periplasm (SPZ_SFNtex)
   Sulfinpyrazone Sulfone [extracellular space] <=> Sulfinpyrazone Sulfone [periplasm]

1014. beta-glucuronidase reaction product export Sulfinpyrazone, periplasmatic (SPZtepp)
   Sulfinpyrazone [cytosol] => Sulfinpyrazone [periplasm]

1015. Sulfinpyrazone diffusion extracellular to periplasm (SPZtex)
   Sulfinpyrazone [extracellular space] <=> Sulfinpyrazone [periplasm]

1016. Sitagliptin M3 (Ether Glucuronide Conjugate Of A Hydroxylated Derivative) diffusion extracellular to periplasm (STG_M3tex)
   Sitagliptin M3 (Ether Glucuronide Conjugate Of A Hydroxylated Derivative) [extracellular space] <=> Sitagliptin M3 (Ether Glucuronide Conjugate Of A Hydroxylated Derivative) [periplasm]

1017. Glucuronate transport in via proton symport Sitagliptin M3 (Ether Glucuronide Conjugate Of A Hydroxylated Derivative), periplasm... <Preview truncated at 128 characters> (STG_M3t2pp)
   H+ [periplasm] + Sitagliptin M3 (Ether Glucuronide Conjugate Of A Hydroxylated Derivative) [periplasm] => H+ [cytosol] + Sitagliptin M3 (Ether Glucuronide Conjugate Of A Hydroxylated Derivative) [cytosol]

1018. Sitagliptin M4 (N-Carbomyl Glucuronide Conjugate) diffusion extracellular to periplasm (STG_M4tex)
   Sitagliptin M4 (N-Carbomyl Glucuronide Conjugate) [extracellular space] <=> Sitagliptin M4 (N-Carbomyl Glucuronide Conjugate) [periplasm]

1019. Glucuronate transport in via proton symport Sitagliptin M4 (N-Carbomyl Glucuronide Conjugate), periplasmatic (STG_M4t2pp)
   H+ [periplasm] + Sitagliptin M4 (N-Carbomyl Glucuronide Conjugate) [periplasm] => H+ [cytosol] + Sitagliptin M4 (N-Carbomyl Glucuronide Conjugate) [cytosol]

1020. beta-glucuronidase reaction product export Sitagliptin, periplasmatic (STGtepp)
   Sitagliptin [cytosol] => Sitagliptin [periplasm]

1021. Sitagliptin diffusion extracellular to periplasm (STGtex)
   Sitagliptin [extracellular space] <=> Sitagliptin [periplasm]

1022. Stachyose diffusion extracellular to periplasm (STYStex)
   Stachyose [extracellular space] <=> Stachyose [periplasm]

1023. stachyose transport via ABC system (import), periplasmatic (STYSabcpp)
   ATP [cytosol] + H2O [cytosol] + Stachyose [periplasm] => ADP [cytosol] + H+ [cytosol] + phosphate [cytosol] + Stachyose [cytosol]

1024. Sucrose diffusion extracellular to periplasm (SUCRtex)
   Sucrose [extracellular space] <=> Sucrose [periplasm]

1025. sucrose transport via PEP:Pyr PTS, periplasmatic (SUCptspp)
   Phosphoenolpyruvate [cytosol] + Sucrose [periplasm] => Pyruvate [cytosol] + Sucrose 6-phosphate [cytosol]

1026. sulfoacetate diffusion extracellular to periplasm (SULFACtex)
   sulfoacetate [extracellular space] <=> sulfoacetate [periplasm]

1027. sulfoacetate transport via ABC system, periplasmatic (SULFACabcpp)
   ATP [cytosol] + H2O [cytosol] + sulfoacetate [periplasm] => ADP [cytosol] + H+ [cytosol] + phosphate [cytosol] + sulfoacetate [cytosol]

1028. S-4-Hydroxywarfarin Glucuronate diffusion extracellular to periplasm (S_4OH_WARF_GLCtex)
   S-4-Hydroxywarfarin Glucuronate [extracellular space] <=> S-4-Hydroxywarfarin Glucuronate [periplasm]

1029. Glucuronate transport in via proton symport S-4-Hydroxywarfarin Glucuronate, periplasmatic (S_4OH_WARF_GLCt2pp)
   S-4-Hydroxywarfarin Glucuronate [periplasm] + H+ [periplasm] => S-4-Hydroxywarfarin Glucuronate [cytosol] + H+ [cytosol]

1030. beta-glucuronidase reaction product export S-4-Hydroxywarfarin, periplasmatic (S_4OH_WARFtepp)
   S-4-Hydroxywarfarin [cytosol] => S-4-Hydroxywarfarin [periplasm]

1031. S-4-Hydroxywarfarin diffusion extracellular to periplasm (S_4OH_WARFtex)
   S-4-Hydroxywarfarin [extracellular space] <=> S-4-Hydroxywarfarin [periplasm]

1032. S-6-Hydroxywarfarin Glucuronate diffusion extracellular to periplasm (S_6OH_WARF_GLCtex)
   S-6-Hydroxywarfarin Glucuronate [extracellular space] <=> S-6-Hydroxywarfarin Glucuronate [periplasm]

1033. Glucuronate transport in via proton symport S-6-Hydroxywarfarin Glucuronate, periplasmatic (S_6OH_WARF_GLCt2pp)
   S-6-Hydroxywarfarin Glucuronate [periplasm] + H+ [periplasm] => S-6-Hydroxywarfarin Glucuronate [cytosol] + H+ [cytosol]

1034. beta-glucuronidase reaction product export S-6-Hydroxywarfarin, periplasmatic (S_6OH_WARFtepp)
   S-6-Hydroxywarfarin [cytosol] => S-6-Hydroxywarfarin [periplasm]

1035. S-6-Hydroxywarfarin diffusion extracellular to periplasm (S_6OH_WARFtex)
   S-6-Hydroxywarfarin [extracellular space] <=> S-6-Hydroxywarfarin [periplasm]

1036. D-Tagaturonate diffusion extracellular to periplasm (TAGURtex)
   D-Tagaturonate [extracellular space] <=> D-Tagaturonate [periplasm]

1037. D-Tagaturonate transport via ABC system, periplasmatic (TAGURabcpp)
   ATP [cytosol] + H2O [cytosol] + D-Tagaturonate [periplasm] => ADP [cytosol] + H+ [cytosol] + phosphate [cytosol] + D-Tagaturonate [cytosol]

1038. N-(2-Methyl-3-Chlorophenyl)-Anthranilic Acid diffusion extracellular to periplasm (TATtex)
   N-(2-Methyl-3-Chlorophenyl)-Anthranilic Acid [extracellular space] <=> N-(2-Methyl-3-Chlorophenyl)-Anthranilic Acid [periplasm]

1039. Glucuronate transport in via proton symport N-(2-Methyl-3-Chlorophenyl)-Anthranilic Acid, periplasmatic (TATt2pp)
   H+ [periplasm] + N-(2-Methyl-3-Chlorophenyl)-Anthranilic Acid [periplasm] => H+ [cytosol] + N-(2-Methyl-3-Chlorophenyl)-Anthranilic Acid [cytosol]

1040. Taurine diffusion extracellular to periplasm (TAURtex)
   Taurine [extracellular space] <=> Taurine [periplasm]

1041. taurine transport via ABC system, periplasmatic (TAURabcpp), EC 3.6.3.36
   ATP [cytosol] + H2O [cytosol] + Taurine [periplasm] => ADP [cytosol] + H+ [cytosol] + phosphate [cytosol] + Taurine [cytosol]

1042. Taurocholate diffusion extracellular to periplasm (TCHOLAtex)
   taurocholate [extracellular space] <=> taurocholate [periplasm]

1043. taurochenodeoxycholate diffusion extracellular to periplasm (TDCHOLAtex)
   taurochenodeoxycholate [extracellular space] <=> taurochenodeoxycholate [periplasm]

1044. Taurodeoxycholic acid diffusion extracellular to periplasm (TDECHOLAtex)
   Taurodeoxycholic acid [extracellular space] <=> Taurodeoxycholic acid [periplasm]

1045. Troglitazone Glucuronide diffusion extracellular to periplasm (TGZ_GLCtex)
   Troglitazone Glucuronide [extracellular space] <=> Troglitazone Glucuronide [periplasm]

1046. Glucuronate transport in via proton symport Troglitazone Glucuronide, periplasmatic (TGZ_GLCt2pp)
   H+ [periplasm] + Troglitazone Glucuronide [periplasm] => H+ [cytosol] + Troglitazone Glucuronide [cytosol]

1047. beta-glucuronidase reaction product export Troglitazone, periplasmatic (TGZtepp)
   Troglitazone [cytosol] => Troglitazone [periplasm]

1048. Troglitazone diffusion extracellular to periplasm (TGZtex)
   Troglitazone [extracellular space] <=> Troglitazone [periplasm]

1049. Tetrahydrofolate secretion, periplasmatic (THFtepp)
   5,6,7,8-Tetrahydrofolate [cytosol] => 5,6,7,8-Tetrahydrofolate [periplasm]

1050. 5,6,7,8-Tetrahydrofolate diffusion extracellular to periplasm (THFtex)
   5,6,7,8-Tetrahydrofolate [extracellular space] <=> 5,6,7,8-Tetrahydrofolate [periplasm]

1051. Thiamin diffusion extracellular to periplasm (THMtex)
   Thiamin [extracellular space] <=> Thiamin [periplasm]

1052. thiamine transport via ABC system, periplasmatic (THMabcpp)
   ATP [cytosol] + H2O [cytosol] + Thiamin [periplasm] => ADP [cytosol] + H+ [cytosol] + phosphate [cytosol] + Thiamin [cytosol]

1053. Thiamine export via diffusion, periplasmatic (THMtepp)
   Thiamin [cytosol] => Thiamin [periplasm]

1054. L-threonine diffusion extracellular to periplasm (THR_Ltex)
   L-threonine [extracellular space] <=> L-threonine [periplasm]

1055. L-threonine reversible transport via proton symport, periplasmatic (THRt2rpp)
   H+ [periplasm] + L-threonine [periplasm] <=> H+ [cytosol] + L-threonine [cytosol]

1056. beta-glucuronidase reaction product export thiomethyl-sulphoxide-conjugate-acetaminophen, periplasmatic (THSACMPtepp)
   thiomethyl-sulphoxide-conjugate-acetaminophen [cytosol] => thiomethyl-sulphoxide-conjugate-acetaminophen [periplasm]

1057. thiomethyl-sulphoxide-conjugate-acetaminophen diffusion extracellular to periplasm (THSACMPtex)
   thiomethyl-sulphoxide-conjugate-acetaminophen [extracellular space] <=> thiomethyl-sulphoxide-conjugate-acetaminophen [periplasm]

1058. Thymidine diffusion extracellular to periplasm (THYMDtex)
   Thymidine [extracellular space] <=> Thymidine [periplasm]

1059. Thymidine Transport in via Proton Symport Reversible, periplasmatic (THMDt2rpp)
   H+ [periplasm] + Thymidine [periplasm] <=> H+ [cytosol] + Thymidine [cytosol]

1060. Thymidine Transport in via Sodium Symport, periplasmatic (THMDt4pp)
   Sodium [periplasm] + Thymidine [periplasm] => Sodium [cytosol] + Thymidine [cytosol]

1061. beta-glucuronidase reaction product export Tolfenamic Acid 1A, periplasmatic (TLF_A_1Atepp)
   Tolfenamic Acid 1A [cytosol] => Tolfenamic Acid 1A [periplasm]

1062. Tolfenamic Acid 1A diffusion extracellular to periplasm (TLF_A_1Atex)
   Tolfenamic Acid 1A [extracellular space] <=> Tolfenamic Acid 1A [periplasm]

1063. beta-glucuronidase reaction product export Tolfenamic Acid 1B, periplasmatic (TLF_A_1Btepp)
   Tolfenamic Acid 1B [cytosol] => Tolfenamic Acid 1B [periplasm]

1064. Tolfenamic Acid 1B diffusion extracellular to periplasm (TLF_A_1Btex)
   Tolfenamic Acid 1B [extracellular space] <=> Tolfenamic Acid 1B [periplasm]

1065. beta-glucuronidase reaction product export Tolfenamic Acid 1X, periplasmatic (TLF_A_1Xtepp)
   Tolfenamic Acid 1X [cytosol] => Tolfenamic Acid 1X [periplasm]

1066. Tolfenamic Acid 1X diffusion extracellular to periplasm (TLF_A_1Xtex)
   Tolfenamic Acid 1X [extracellular space] <=> Tolfenamic Acid 1X [periplasm]

1067. beta-glucuronidase reaction product export Tolfenamic Acid 2A, periplasmatic (TLF_A_2Atepp)
   Tolfenamic Acid 2A [cytosol] => Tolfenamic Acid 2A [periplasm]

1068. Tolfenamic Acid 2A diffusion extracellular to periplasm (TLF_A_2Atex)
   Tolfenamic Acid 2A [extracellular space] <=> Tolfenamic Acid 2A [periplasm]

1069. beta-glucuronidase reaction product export Tolfenamic Acid 2, periplasmatic (TLF_A_2tepp)
   Tolfenamic Acid 2 [cytosol] => Tolfenamic Acid 2 [periplasm]

1070. Tolfenamic Acid 2 diffusion extracellular to periplasm (TLF_A_2tex)
   Tolfenamic Acid 2 [extracellular space] <=> Tolfenamic Acid 2 [periplasm]

1071. beta-glucuronidase reaction product export Tolfenamic Acid 3, periplasmatic (TLF_A_3tepp)
   Tolfenamic Acid 3 [cytosol] => Tolfenamic Acid 3 [periplasm]

1072. Tolfenamic Acid 3 diffusion extracellular to periplasm (TLF_A_3tex)
   Tolfenamic Acid 3 [extracellular space] <=> Tolfenamic Acid 3 [periplasm]

1073. beta-glucuronidase reaction product export Tolfenamic Acid 4, periplasmatic (TLF_A_4tepp)
   Tolfenamic Acid 4 [cytosol] => Tolfenamic Acid 4 [periplasm]

1074. Tolfenamic Acid 4 diffusion extracellular to periplasm (TLF_A_4tex)
   Tolfenamic Acid 4 [extracellular space] <=> Tolfenamic Acid 4 [periplasm]

1075. N-(2-Hydroxymethyl-3-Chlorophenyl)-Anthranilic Acid  diffusion extracellular to periplasm (TLF_A_M1tex)
   N-(2-Hydroxymethyl-3-Chlorophenyl)-Anthranilic Acid [extracellular space] <=> N-(2-Hydroxymethyl-3-Chlorophenyl)-Anthranilic Acid [periplasm]

1076. Glucuronate transport in via proton symport N-(2-Hydroxymethyl-3-Chlorophenyl)-Anthranilic Acid, periplasmatic (TLF_A_M1t2pp)
   H+ [periplasm] + N-(2-Hydroxymethyl-3-Chlorophenyl)-Anthranilic Acid [periplasm] => H+ [cytosol] + N-(2-Hydroxymethyl-3-Chlorophenyl)-Anthranilic Acid [cytosol]

1077. N-(2-Hydroxymethyl-3-Chloro-4-Hydroxyphenyl)-Anthranilic Acid  diffusion extracellular to periplasm (TLF_A_M2tex)
   N-(2-Hydroxymethyl-3-Chloro-4-Hydroxyphenyl)-Anthranilic Acid [extracellular space] <=> N-(2-Hydroxymethyl-3-Chloro-4-Hydroxyphenyl)-Anthranilic Acid [periplasm]

1078. Glucuronate transport in via proton symport N-(2-Hydroxymethyl-3-Chloro-4-Hydroxyphenyl)-Anthranilic Acid, periplasmatic (TLF_A_M2t2pp)
   H+ [periplasm] + N-(2-Hydroxymethyl-3-Chloro-4-Hydroxyphenyl)-Anthranilic Acid [periplasm] => H+ [cytosol] + N-(2-Hydroxymethyl-3-Chloro-4-Hydroxyphenyl)-Anthranilic Acid [cytosol]

1079. N-(2-Formyl-3-Chlorophenyl) Anthranilic Acid  diffusion extracellular to periplasm (TLF_A_M3tex)
   N-(2-Formyl-3-Chlorophenyl) Anthranilic Acid [extracellular space] <=> N-(2-Formyl-3-Chlorophenyl) Anthranilic Acid [periplasm]

1080. Glucuronate transport in via proton symport N-(2-Formyl-3-Chlorophenyl) Anthranilic Acid, periplasmatic (TLF_A_M3t2pp)
   H+ [periplasm] + N-(2-Formyl-3-Chlorophenyl) Anthranilic Acid [periplasm] => H+ [cytosol] + N-(2-Formyl-3-Chlorophenyl) Anthranilic Acid [cytosol]

1081. Tolfenamic Acid M4A diffusion extracellular to periplasm (TLF_A_M4Atex)
   Tolfenamic Acid M4A [extracellular space] <=> Tolfenamic Acid M4A [periplasm]

1082. Glucuronate transport in via proton symport Tolfenamic Acid M4A, periplasmatic (TLF_A_M4At2pp)
   H+ [periplasm] + Tolfenamic Acid M4A [periplasm] => H+ [cytosol] + Tolfenamic Acid M4A [cytosol]

1083. N-(2-Methyl-3- Chloro-4-Hydroxyphenyl)-Anthranilic Acid  diffusion extracellular to periplasm (TLF_A_M4tex)
   N-(2-Methyl-3- Chloro-4-Hydroxyphenyl)-Anthranilic Acid [extracellular space] <=> N-(2-Methyl-3- Chloro-4-Hydroxyphenyl)-Anthranilic Acid [periplasm]

1084. Glucuronate transport in via proton symport N-(2-Methyl-3- Chloro-4-Hydroxyphenyl)-Anthranilic Acid, periplasmatic (TLF_A_M4t2pp)
   H+ [periplasm] + N-(2-Methyl-3- Chloro-4-Hydroxyphenyl)-Anthranilic Acid [periplasm] => H+ [cytosol] + N-(2-Methyl-3- Chloro-4-Hydroxyphenyl)-Anthranilic Acid [cytosol]

1085. Tolfenamic Acid M5A diffusion extracellular to periplasm (TLF_A_M5Atex)
   Tolfenamic Acid M5A [extracellular space] <=> Tolfenamic Acid M5A [periplasm]

1086. Glucuronate transport in via proton symport Tolfenamic Acid M5A, periplasmatic (TLF_A_M5At2pp)
   H+ [periplasm] + Tolfenamic Acid M5A [periplasm] => H+ [cytosol] + Tolfenamic Acid M5A [cytosol]

1087. Tolfenamic Acid M5B diffusion extracellular to periplasm (TLF_A_M5Btex)
   Tolfenamic Acid M5B [extracellular space] <=> Tolfenamic Acid M5B [periplasm]

1088. Glucuronate transport in via proton symport Tolfenamic Acid M5B, periplasmatic (TLF_A_M5Bt2pp)
   H+ [periplasm] + Tolfenamic Acid M5B [periplasm] => H+ [cytosol] + Tolfenamic Acid M5B [cytosol]

1089. N-(2-Methyl-3-Chloro-5-Hydroxyphenyl)-Anthranilic Acid  diffusion extracellular to periplasm (TLF_A_M5tex)
   N-(2-Methyl-3-Chloro-5-Hydroxyphenyl)-Anthranilic Acid [extracellular space] <=> N-(2-Methyl-3-Chloro-5-Hydroxyphenyl)-Anthranilic Acid [periplasm]

1090. Glucuronate transport in via proton symport N-(2-Methyl-3-Chloro-5-Hydroxyphenyl)-Anthranilic Acid, periplasmatic (TLF_A_M5t2pp)
   H+ [periplasm] + N-(2-Methyl-3-Chloro-5-Hydroxyphenyl)-Anthranilic Acid [periplasm] => H+ [cytosol] + N-(2-Methyl-3-Chloro-5-Hydroxyphenyl)-Anthranilic Acid [cytosol]

1091. beta-glucuronidase reaction product export N-(2-Methyl-3-Chloro-5-Hydroxyphenyl)-Anthranilic Acid, periplasmatic (TLF_A_M5tepp)
   N-(2-Methyl-3-Chloro-5-Hydroxyphenyl)-Anthranilic Acid [cytosol] => N-(2-Methyl-3-Chloro-5-Hydroxyphenyl)-Anthranilic Acid [periplasm]

1092. N-(2-Carboxy-3-Chlorophenyl)-Anthranilic Acid  diffusion extracellular to periplasm (TLF_A_M6tex)
   N-(2-Carboxy-3-Chlorophenyl)-Anthranilic Acid [extracellular space] <=> N-(2-Carboxy-3-Chlorophenyl)-Anthranilic Acid [periplasm]

1093. Glucuronate transport in via proton symport N-(2-Carboxy-3-Chlorophenyl)-Anthranilic Acid, periplasmatic (TLF_A_M6t2pp)
   H+ [periplasm] + N-(2-Carboxy-3-Chlorophenyl)-Anthranilic Acid [periplasm] => H+ [cytosol] + N-(2-Carboxy-3-Chlorophenyl)-Anthranilic Acid [cytosol]

1094. N-(2-Methyl-3-Chloro-4-Metoxyphenyl)-Anthranilic Acid  diffusion extracellular to periplasm (TLF_A_M9tex)
   N-(2-Methyl-3-Chloro-4-Metoxyphenyl)-Anthranilic Acid [extracellular space] <=> N-(2-Methyl-3-Chloro-4-Metoxyphenyl)-Anthranilic Acid [periplasm]

1095. Glucuronate transport in via proton symport N-(2-Methyl-3-Chloro-4-Metoxyphenyl)-Anthranilic Acid, periplasmatic (TLF_A_M9t2pp)
   H+ [periplasm] + N-(2-Methyl-3-Chloro-4-Metoxyphenyl)-Anthranilic Acid [periplasm] => H+ [cytosol] + N-(2-Methyl-3-Chloro-4-Metoxyphenyl)-Anthranilic Acid [cytosol]

1096. beta-glucuronidase reaction product export Tolfenamic Acid, periplasmatic (TLF_Atepp)
   Tolfenamic Acid [cytosol] => Tolfenamic Acid [periplasm]

1097. Tolfenamic Acid diffusion extracellular to periplasm (TLF_Atex)
   Tolfenamic Acid [extracellular space] <=> Tolfenamic Acid [periplasm]

1098. Telmisartan Glucuronide diffusion extracellular to periplasm (TLMS_GLCtex)
   Telmisartan Glucuronide [extracellular space] <=> Telmisartan Glucuronide [periplasm]

1099. Glucuronate transport in via proton symport Telmisartan Glucuronide, periplasmatic (TLMS_GLCt2pp)
   H+ [periplasm] + Telmisartan Glucuronide [periplasm] => H+ [cytosol] + Telmisartan Glucuronide [cytosol]

1100. beta-glucuronidase reaction product export Telmisartan, periplasmatic (TLMStepp)
   Telmisartan [cytosol] => Telmisartan [periplasm]

1101. Telmisartan diffusion extracellular to periplasm (TLMStex)
   Telmisartan [extracellular space] <=> Telmisartan [periplasm]

1102. beta-glucuronidase reaction product export thiomethyl-conjugate-acetaminophen, periplasmatic (TMACMPtepp)
   thiomethyl-conjugate-acetaminophen [cytosol] => thiomethyl-conjugate-acetaminophen [periplasm]

1103. thiomethyl-conjugate-acetaminophen diffusion extracellular to periplasm (TMACMPtex)
   thiomethyl-conjugate-acetaminophen [extracellular space] <=> thiomethyl-conjugate-acetaminophen [periplasm]

1104. Trimethylamine N-oxide diffusion extracellular to periplasm (TMAOtex)
   Trimethylamine N-oxide [extracellular space] <=> Trimethylamine N-oxide [periplasm]

1105. trimethylamine diffusion extracellular to periplasm (TMAtex)
   trimethylamine [extracellular space] <=> trimethylamine [periplasm]

1106. Tolcapone N-Acetyl Amino Glucuronide diffusion extracellular to periplasm (TOLCP_AC_GLCtex)
   Tolcapone N-Acetyl Amino Glucuronide [extracellular space] <=> Tolcapone N-Acetyl Amino Glucuronide [periplasm]

1107. Glucuronate transport in via proton symport Tolcapone N-Acetyl Amino Glucuronide, periplasmatic (TOLCP_AC_GLCt2pp)
   H+ [periplasm] + Tolcapone N-Acetyl Amino Glucuronide [periplasm] => H+ [cytosol] + Tolcapone N-Acetyl Amino Glucuronide [cytosol]

1108. beta-glucuronidase reaction product export Tolcapone N-Acetyl Amino Metabolite, periplasmatic (TOLCP_ACtepp)
   Tolcapone N-Acetyl Amino Metabolite [cytosol] => Tolcapone N-Acetyl Amino Metabolite [periplasm]

1109. Tolcapone N-Acetyl Amino Metabolite diffusion extracellular to periplasm (TOLCP_ACtex)
   Tolcapone N-Acetyl Amino Metabolite [extracellular space] <=> Tolcapone N-Acetyl Amino Metabolite [periplasm]

1110. Tolcapone Amine Glucuronide diffusion extracellular to periplasm (TOLCP_AM_GLCtex)
   Tolcapone Amine Glucuronide [extracellular space] <=> Tolcapone Amine Glucuronide [periplasm]

1111. Glucuronate transport in via proton symport Tolcapone Amine Glucuronide, periplasmatic (TOLCP_AM_GLCt2pp)
   H+ [periplasm] + Tolcapone Amine Glucuronide [periplasm] => H+ [cytosol] + Tolcapone Amine Glucuronide [cytosol]

1112. beta-glucuronidase reaction product export Tolcapone Amine Derivative, periplasmatic (TOLCP_AMtepp)
   Tolcapone Amine Derivative [cytosol] => Tolcapone Amine Derivative [periplasm]

1113. Tolcapone Amine Derivative diffusion extracellular to periplasm (TOLCP_AMtex)
   Tolcapone Amine Derivative [extracellular space] <=> Tolcapone Amine Derivative [periplasm]

1114. Tolcapone 3-Beta-D-Glucuronide diffusion extracellular to periplasm (TOLCP_GLCtex)
   Tolcapone 3-Beta-D-Glucuronide [extracellular space] <=> Tolcapone 3-Beta-D-Glucuronide [periplasm]

1115. Glucuronate transport in via proton symport Tolcapone 3-Beta-D-Glucuronide, periplasmatic (TOLCP_GLCt2pp)
   H+ [periplasm] + Tolcapone 3-Beta-D-Glucuronide [periplasm] => H+ [cytosol] + Tolcapone 3-Beta-D-Glucuronide [cytosol]

1116. beta-glucuronidase reaction product export Tolcapone?Ñ?è, periplasmatic (TOLCPtepp)
   Tolcapone [cytosol] => Tolcapone [periplasm]

1117. Tolcapone?Ñ?è diffusion extracellular to periplasm (TOLCPtex)
   Tolcapone [extracellular space] <=> Tolcapone [periplasm]

1118. beta-glucuronidase reaction product export Tempol Hydroxylamine, periplasmatic (TPNOHtepp)
   Tempol Hydroxylamine [cytosol] => Tempol Hydroxylamine [periplasm]

1119. Tempol Hydroxylamine diffusion extracellular to periplasm (TPNOHtex)
   Tempol Hydroxylamine [extracellular space] <=> Tempol Hydroxylamine [periplasm]

1120. Tempol 1-O-Glucuronide And 4-O-Glucoside diffusion extracellular to periplasm (TPNO_1GLC_4Gtex)
   Tempol 1-O-Glucuronide And 4-O-Glucoside [extracellular space] <=> Tempol 1-O-Glucuronide And 4-O-Glucoside [periplasm]

1121. Glucuronate transport in via proton symport Tempol 1-O-Glucuronide And 4-O-Glucoside, periplasmatic (TPNO_1GLC_4Gt2pp)
   H+ [periplasm] + Tempol 1-O-Glucuronide And 4-O-Glucoside [periplasm] => H+ [cytosol] + Tempol 1-O-Glucuronide And 4-O-Glucoside [cytosol]

1122. Tempol 4-O-Glucuronide diffusion extracellular to periplasm (TPNO_4GLCtex)
   Tempol 4-O-Glucuronide [extracellular space] <=> Tempol 4-O-Glucuronide [periplasm]

1123. Glucuronate transport in via proton symport Tempol 4-O-Glucuronide, periplasmatic (TPNO_4GLCt2pp)
   H+ [periplasm] + Tempol 4-O-Glucuronide [periplasm] => H+ [cytosol] + Tempol 4-O-Glucuronide [cytosol]

1124. beta-glucuronidase reaction product export Tempol 4-O-Glucoside, periplasmatic (TPNO_4Gtepp)
   Tempol 4-O-Glucoside [cytosol] => Tempol 4-O-Glucoside [periplasm]

1125. Tempol 4-O-Glucoside diffusion extracellular to periplasm (TPNO_4Gtex)
   Tempol 4-O-Glucoside [extracellular space] <=> Tempol 4-O-Glucoside [periplasm]

1126. Trehalose diffusion extracellular to periplasm (TREtex)
   Trehalose [extracellular space] <=> Trehalose [periplasm]

1127. trehalose transport via PEP:Pyr PTS, periplasmatic (TREptspp), EC 2.7.1.69
   Phosphoenolpyruvate [cytosol] + Trehalose [periplasm] => Pyruvate [cytosol] + alpha,alpha-Trehalose 6-phosphate [cytosol]

1128. L-tryptophan diffusion extracellular to periplasm (TRP_Ltex)
   L-tryptophan [extracellular space] <=> L-tryptophan [periplasm]

1129. L-tryptophan reversible transport via proton symport, periplasmatic (TRPt2rpp)
   H+ [periplasm] + L-tryptophan [periplasm] <=> H+ [cytosol] + L-tryptophan [cytosol]

1130. thiomethyl-sulphoxide-acetaminophen-glucuronide diffusion extracellular to periplasm (TSACMGLUCtex)
   thiomethyl-sulphoxide-acetaminophen-glucuronide [extracellular space] <=> thiomethyl-sulphoxide-acetaminophen-glucuronide [periplasm]

1131. Glucuronate transport in via proton symport thiomethyl-sulphoxide-acetaminophen-glucuronide, periplasmatic (TSACMGLUCt2pp)
   H+ [periplasm] + thiomethyl-sulphoxide-acetaminophen-glucuronide [periplasm] => H+ [cytosol] + thiomethyl-sulphoxide-acetaminophen-glucuronide [cytosol]

1132. thiosulfate(2-) diffusion extracellular to periplasm (TSULtex)
   thiosulfate(2-) [extracellular space] <=> thiosulfate(2-) [periplasm]

1133. thiosulfate transport via ABC system, periplasmatic (TSULabcpp), EC 3.6.3.25
   ATP [cytosol] + H2O [cytosol] + thiosulfate(2-) [periplasm] => ADP [cytosol] + H+ [cytosol] + phosphate [cytosol] + thiosulfate(2-) [cytosol]

1134. tetradecanoate (n-C14:0) diffusion extracellular to periplasm (TTDCAtex)
   tetradecanoate (n-C14:0) [extracellular space] <=> tetradecanoate (n-C14:0) [periplasm]

1135. Tetradecanoate transport via proton symport, periplasmatic (TTDCAt2pp)
   H+ [periplasm] + tetradecanoate (n-C14:0) [periplasm] => H+ [cytosol] + tetradecanoate (n-C14:0) [cytosol]

1136. L-tyrosine diffusion extracellular to periplasm (TYR_Ltex)
   L-tyrosine [extracellular space] <=> L-tyrosine [periplasm]

1137. L-tyrosine reversible transport via proton symport, periplasmatic (TYRt2rpp)
   H+ [periplasm] + L-tyrosine [periplasm] <=> H+ [cytosol] + L-tyrosine [cytosol]

1138. uracil diffusion extracellular to periplasm (URAtex)
   uracil [extracellular space] <=> uracil [periplasm]

1139. uracil transport in via proton symport, periplasmatic (URAt2pp)
   H+ [periplasm] + uracil [periplasm] => H+ [cytosol] + uracil [cytosol]

1140. Uridine diffusion extracellular to periplasm (URItex)
   Uridine [extracellular space] <=> Uridine [periplasm]

1141. Uridine Transport in via Proton Symport Reversible, periplasmatic (URIt2rpp)
   H+ [periplasm] + Uridine [periplasm] <=> H+ [cytosol] + Uridine [cytosol]

1142. Uridine Transport in via Sodium Symport, periplasmatic (URIt4pp)
   Sodium [periplasm] + Uridine [periplasm] => Sodium [cytosol] + Uridine [cytosol]

1143. L-valine diffusion extracellular to periplasm (VAL_Ltex)
   L-valine [extracellular space] <=> L-valine [periplasm]

1144. L-valine transport via ABC system, periplasmatic (VALabcpp)
   ATP [cytosol] + H2O [cytosol] + L-valine [periplasm] => ADP [cytosol] + H+ [cytosol] + phosphate [cytosol] + L-valine [cytosol]

1145. L-valine reversible transport via proton symport, periplasmatic (VALt2rpp)
   H+ [periplasm] + L-valine [periplasm] <=> H+ [cytosol] + L-valine [cytosol]

1146. Xanthine diffusion extracellular to periplasm (XANtex)
   Xanthine [extracellular space] <=> Xanthine [periplasm]

1147. xanthine transport in via proton symport, periplasmatic (XANt2pp)
   H+ [periplasm] + Xanthine [periplasm] => H+ [cytosol] + Xanthine [cytosol]

1148. aldehydo-D-xylose diffusion extracellular to periplasm (XYL_Dtex)
   aldehydo-D-xylose [extracellular space] <=> aldehydo-D-xylose [periplasm]

1149. D-xylose transport via ABC system, periplasmatic (XYLabcpp)
   ATP [cytosol] + H2O [cytosol] + aldehydo-D-xylose [periplasm] => ADP [cytosol] + H+ [cytosol] + phosphate [cytosol] + aldehydo-D-xylose [cytosol]

1150. D-Xylose Reversible Transport, periplasmatic (XYLtpp)
   aldehydo-D-xylose [periplasm] <=> aldehydo-D-xylose [cytosol]

1151. Zinc diffusion extracellular to periplasm (ZN2tex)
   Zinc [extracellular space] <=> Zinc [periplasm]

1152. zinc transport via ABC system, periplasmatic (ZNabcpp), EC 3.6.3.5
   ATP [cytosol] + H2O [cytosol] + Zinc [periplasm] => ADP [cytosol] + H+ [cytosol] + phosphate [cytosol] + Zinc [cytosol]